One subsystem of Path2Models BMID000000142233, a genome-scale metabolic model of Escherichia coli O150:H5 (strain SE15): 8 reactions and 15 genes.
The model assigns no subsystems; reactions are grouped by the KEGG pathway of their KEGG reaction, so a group may be only a fragment of its pathway. Arrows are two-way because the pipeline did not curate directions.

1. ATP:D-glucose 6-phosphotransferase, EC 2.7.1.1, 2.7.1.2
   H(+) + beta-D-glucose 6-phosphate(2-) + ADP <-> ATP + D-glucopyranose  (intracellular)
   Genes: ECSF_2258

2. dTDP-6-deoxy-L-talose:NADP+ 4-oxidoreductase, EC 1.1.1.133, 1.1.1.134
   H(+) + dTDP-4-dehydro-6-deoxy-L-mannose(2-) + NADPH <-> NADP(+) + dTDP-6-deoxy-beta-L-mannose  (intracellular)
   Genes: ECSF_1929 or MetaCyc_GIA0_1967_MONOMER

3. dTDP-4-dehydro-6-deoxy-D-glucose 3,5-epimerase, EC 5.1.3.13
   dTDP-4-dehydro-6-deoxy-L-mannose(2-) <-> dTDP-4-dehydro-6-deoxy-alpha-D-glucose  (intracellular)
   Genes: ECSF_1927

4. dTDPglucose 4,6-hydro-lyase, EC 4.2.1.46
   H2O + dTDP-4-dehydro-6-deoxy-alpha-D-glucose <-> dTDP-alpha-D-glucose  (intracellular)
   Genes: ECSF_1930 or ECSF_3628 or MetaCyc_GIA0_1968_MONOMER or MetaCyc_GIA0_3705_MONOMER

5. dTTP:alpha-D-glucose-1-phosphate thymidylyltransferase, EC 2.7.7.24, 2.7.7.33
   H(+) + diphosphate(3-) + dTDP-alpha-D-glucose <-> H(+) + dTTP(3-) + alpha-D-glucose 1-phosphate(2-)  (intracellular)
   Genes: ECSF_1928 or ECSF_3629 or MetaCyc_GIA0_1966_MONOMER or MetaCyc_GIA0_3706_MONOMER

6. alpha-D-Glucose 1-phosphate 1,6-phosphomutase, EC 5.4.2.2, 5.4.2.5
   beta-D-glucose 6-phosphate(2-) <-> alpha-D-glucose 1-phosphate(2-)  (intracellular)
   Genes: ECSF_0626

7. 1D-myo-inositol-3-phosphate lyase (isomerizing), EC 5.5.1.4
   beta-D-glucose 6-phosphate(2-) <-> 1D-myo-inositol 3-phosphate(2-)  (intracellular)

8. 1D-myo-Inositol 3-phosphate phosphohydrolase, EC 3.1.3.25
   H2O + 1D-myo-inositol 3-phosphate(2-) <-> myo-inositol + phosphate  (intracellular)
   Genes: ECSF_2377 or MetaCyc_GIA0_2423_MONOMER

Genes: ECSF_2258, ECSF_2377, MetaCyc_GIA0_2423_MONOMER, ECSF_1929, MetaCyc_GIA0_1967_MONOMER, ECSF_1927, ECSF_1930, ECSF_3628, MetaCyc_GIA0_1968_MONOMER, MetaCyc_GIA0_3705_MONOMER, ECSF_1928, ECSF_3629, MetaCyc_GIA0_1966_MONOMER, MetaCyc_GIA0_3706_MONOMER, ECSF_0626

Subsystem: Streptomycin biosynthesis